One subsystem of Agrobacterium tumefaciens str. C58 SEED model (ModelSEED/ProjectNotebooks), a genome-scale metabolic model of Agrobacterium fabrum str. C58: 3 reactions and 7 genes.

- H2O + Gluconolactone ⇌ H+ + GLCN in the cytosol. D-Glucono-1,5-lactone lactonohydrolase (EC 3.1.1.17), encoded by peg.3316 or peg.3446 or peg.3724.
- GLCN → H2O + 2-keto-3-deoxygluconate in the cytosol. D-gluconate hydro-lyase (EC 4.2.1.39), encoded by peg.1813 or peg.3730 or peg.721.
- H2O + 6-phospho-D-glucono-1-5-lactone ⇌ H+ + 6-Phospho-D-gluconate in the cytosol. 6-Phospho-D-glucono-1,5-lactone lactonohydrolase (EC 3.1.1.31), encoded by peg.1512.

Subsystem: Entner-Doudoroff Pathway